One subsystem of reduced_model_S41 (LewisLabUCSD/iCHO3K), a genome-scale metabolic model of an organism or community that the file does not name: 4 reactions and 1 gene.

- hdl (high-density lipoprotein) → 20 chsterol c + 160 cholesterol ester + hdl-remnant (high-density lipoprotein) in the extracellular space. Lipoprotein Lipase, encoded by Lpl.
- ldl (low-density lipoprotein) → 680 chsterol c + 1515 cholesterol ester + ldl-remnant (low-density lipoprotein) in the extracellular space. Lipoprotein Lipase, encoded by Lpl.
- 349 atp c10h12n5o13p3 + 349 h2o + apotransferin → 27 l-argininium(1+) + 45 l-aspartate(1-) + 34 l-asparagine + 17 l-glutamine + 42 l-glutamate(1-) + 61 l-alanine + 349 phosphate + 32 l-proline + 10 l-methionine + 19 l-histidine + 349 adp c10h12n5o10p2 + 41 l-serine + 52 glycine + 30 l-threonine + 40 l-cysteine + 15 l-isoleucine + 65 l-leucine + 58 l-lysinium(1+) + 28 l-phenylalanine + 8 l-tryptophan + 26 l-tyrosine + 48 l-valine in the cytosol. Protein Degradation, no gene assigned.
- 43 h2o + 43 atp c10h12n5o13p3 + mitoapo-acp → 3 l-alanine + 3 glycine + l-asparagine + 13 l-aspartate(1-) + 9 l-glutamate(1-) + l-argininium(1+) + 5 l-proline + 43 adp c10h12n5o10p2 + 43 phosphate + 3 l-glutamine + 3 l-serine + l-threonine + l-cysteine + 5 l-methionine + 3 l-phenylalanine + 4 l-tyrosine + 8 l-isoleucine + 10 l-leucine + 7 l-lysinium(1+) + 6 l-valine + l-histidine in the mitochondrion. Protein Degradation, no gene assigned.

Subsystem: PROTEIN DEGRADATION